Generated by homology with MetaCyc database (JunGeng/Microbiota-D3): thiamine salvage IV (yeast)
Organism: Streptococcus sp. C150
5 reactions and 4 genes.

reaction | equation | compartment | EC | gene rule | PMID
thiamin amidohydrolase;thiaminase II | thiamine + H2O -> 4-amino-2-methyl-5-pyrimidinemethanol + H+ + 5-(2-hydroxyethyl)-4-methylthiazole | system | 3.5.99.2 | WP_008534902.1 | -
HMP kinase;4-amino-2-methyl-5-hydroxymethylpyrimidine kinase;hydroxymethylpyrimidine (HMP) kinase | ATP + 4-amino-2-methyl-5-pyrimidinemethanol -> ADP + 4-amino-2-methyl-5-(phosphooxymethyl)pyrimidine + H+ | system | 2.7.1.49 | WP_008534905.1 or WP_008536282.1 | -
4-amino-2-methyl-5-phosphomethylpyrimidine kinase;HMP-P kinase;4-amino-2-methyl-5-hydroxymethylpyrimidine phosphate kinase;hydroxymethylpyrimidine phosphate (HMP-P) kinase | 4-amino-2-methyl-5-(phosphooxymethyl)pyrimidine + ATP -> ADP + 4-amino-2-methyl-5-(diphosphooxymethyl)pyrimidine | system | 2.7.4.7 | WP_008534905.1 or WP_008536282.1 | -
TMP diphosphorylase;thiamine-phosphate diphosphorylase;thiamine monophosphate pyrophosphorylase;thiamine phosphate synthase | 4-amino-2-methyl-5-(diphosphooxymethyl)pyrimidine + H+ + 4-methyl-5-(2-phosphooxyethyl)thiazole -> diphosphate + thiamine phosphate | system | 2.5.1.3 | WP_008534905.1 or WP_008536282.1 | -
hydroxyethylthiazole kinase | ATP + 5-(2-hydroxyethyl)-4-methylthiazole -> ADP + H+ + 4-methyl-5-(2-phosphooxyethyl)thiazole | system | 2.7.1.50 | WP_008534904.1 | -